One subsystem of Lactobacillus reuteri JCM 1112 (Tjmoutinho/Lactobacillus), a genome-scale metabolic model of Limosilactobacillus reuteri subsp. reuteri JCM 1112 = DSM 20016: 6 reactions and 2 genes.
The model file names no subsystems; reactions are grouped by the subsystem or pathway that their identifiers have in BiGG, VMH, KEGG or MetaCyc, so a group may be only a fragment of its pathway.

reaction | equation | compartment | EC | gene rule | PMID
chenodeoxycholoyltaurine amidohydrolase | H2O + Taurochenodeoxycholate <-> Taurine + Chenodiol | cytosol | 3.5.1.24, 3.5.1.74 | 557433_._4_._peg_._1502 | -
Taurocholate amidohydrolase | H2O + Taurocholate <-> Taurine + Cholate | cytosol | 3.5.1.24 | 557433_._4_._peg_._1502 | -
Glycocholate amidohydrolase | H2O + Glycocholate <-> Glycine + Cholate | cytosol | 3.5.1.24 | 557433_._4_._peg_._1502 | -
Glycochenodeoxycholate amidohydrolase | H2O + Glycochenodeoxycholate <-> Glycine + Chenodiol | cytosol | 3.5.1.24 | 557433_._4_._peg_._1502 | -
3alpha,7alpha,12alpha,24-tetrahydroxy-5beta-cholestanoyl-CoA:NAD+ oxidoreductase | NAD + 3alpha,7alpha,12alpha,24-Tetrahydroxy-5beta-cholestanoyl-CoA <-> NADH + H+ + 3alpha,7alpha,12alpha-Trihydroxy-5beta-24-oxocholestanoyl-CoA | cytosol | 1.1.1.35 | 557433_._4_._peg_._105 | -
3alpha,7alpha,24-trihydroxy-5beta-cholestanoyl-CoA:NAD+ oxidoreductase | NAD + 3alpha,7alpha,24-Trihydroxy-5beta-cholestanoyl-CoA <-> NADH + H+ + 3alpha,7alpha-Dihydroxy-5beta-24-oxocholestanoyl-CoA | cytosol | 1.1.1.35 | 557433_._4_._peg_._105 | -

Genes: 557433_._4_._peg_._1502, 557433_._4_._peg_._105

Subsystem: Primary bile acid biosynthesis